One subsystem of 160 (SBRG/bigg_models), a genome-scale metabolic model of an organism or community that the file does not name: 37 reactions and 35 genes.

- N2-Acetyl-L-ornithine + H2O -> Acetate + Ornithine in the cytosol. Acetylornithine deacetylase (EC 3.5.1.14, 3.5.1.16), encoded by SBO_3976.
- Ornithine + Carbamoyl phosphate <-> Phosphate + L-Citrulline + H+ in the cytosol. Ornithine carbamoyltransferase (EC 2.1.3.3), encoded by SBO_4188 or SBO_4188.
- ATP + L-Citrulline + L-Aspartate -> AMP + N(omega)-(L-Arginino)succinate + Diphosphate + H+ in the cytosol. Argininosuccinate synthase (EC 6.3.4.5), encoded by SBO_3210.
- N(omega)-(L-Arginino)succinate <-> Fumarate + L-Arginine in the cytosol. Argininosuccinate lyase (EC 4.3.2.1), encoded by SBO_3979.
- L-Arginine + H+ -> CO2 + Agmatine in the cytosol. Arginine decarboxylase (EC 4.1.1.19), encoded by SBO_4144.
- Agmatine + H2O -> Urea + Putrescine in the cytosol. Agmatinase (EC 3.5.3.11), encoded by SBO_3052.
- Putrescine + 2-Oxoglutarate -> L-Glutamate + 4-Aminobutanal in the cytosol. Putrescine Transaminase (EC 2.6.1.29, 2.6.1.82), encoded by SBO_2932.
- L-Glutamate + Acetyl-CoA -> CoA + N-Acetyl-L-glutamate + H+ in the cytosol. N-acetylglutamate synthase (EC 2.3.1.1), encoded by SBO_2708.
- N-Acetyl-L-glutamate + ATP -> N-Acetyl-L-glutamyl 5-phosphate + ADP in the cytosol. Acetylglutamate kinase (EC 2.7.2.8), encoded by SBO_3978.
- Phosphate + N-Acetyl-L-glutamate 5-semialdehyde + NADP+ <-> N-Acetyl-L-glutamyl 5-phosphate + NADPH + H+ in the cytosol. N-acetyl-g-glutamyl-phosphate reductase (EC 1.2.1.38), encoded by SBO_3977.
- N2-Acetyl-L-ornithine + 2-Oxoglutarate <-> N-Acetyl-L-glutamate 5-semialdehyde + L-Glutamate in the cytosol. Acetylornithine transaminase (EC 2.6.1.11), encoded by SBO_1342 or SBO_3341.
- N-Acetyl-L-glutamate 5-semialdehyde + H2O -> L-Glutamate 5-semialdehyde + Acetate in the cytosol. N-acetylornithine deacetylase, encoded by SBO_3976.
- L-Glutamate 5-semialdehyde -> 1-Pyrroline-5-carboxylate + H2O + H+ in the cytosol. L-glutamate 5-semialdehyde dehydratase (spontaneous), spontaneous (no gene).
- 1-Pyrroline-5-carboxylate + 2 H2O + NAD+ -> L-Glutamate + NADH + H+ in the cytosol. 1-pyrroline-5-carboxylate dehydrogenase (EC 1.2.1.88, 1.5.1.12), encoded by SBO_2043.
- L-Glutamate + ATP -> ADP + L-Glutamate 5-phosphate in the cytosol. Glutamate 5-kinase (EC 2.7.2.11), encoded by SBO_0248.
- L-Glutamate 5-phosphate + H+ + NADPH -> Phosphate + L-Glutamate 5-semialdehyde + NADP+ in the cytosol. Glutamate-5-semialdehyde dehydrogenase (EC 1.2.1.41), encoded by SBO_0249.
- L-Glutamate + 2-keto-4-methylthiobutyrate -> 2-Oxoglutarate + L-Methionine in the cytosol. 2-keto-4-methylthiobutyrate transamination (EC 2.6.1.5, 2.6.1.57), encoded by SBO_4063.
- 2-Oxoglutarate + 4-Aminobutanoate -> L-Glutamate + Succinic semialdehyde in the cytosol. 4-aminobutyrate transaminase (EC 2.6.1.19), encoded by SBO_1760.
- NADH + Succinic semialdehyde + H+ <-> NAD+ + gamma-hydroxybutyrate in the cytosol. Gamma-hydroxybutyrate dehydrogenase (NADH) (EC 1.1.1.61), encoded by SBO_3887.
- H2O + NAD+ + Succinic semialdehyde -> Succinate + 2 H+ + NADH in the cytosol. Succinate-semialdehyde dehydrogenase (NAD) (EC 1.2.1.16, 1.2.1.24), encoded by SBO_1643.
- H2O + Succinic semialdehyde + NADP+ -> Succinate + 2 H+ + NADPH in the cytosol. Succinate-semialdehyde dehydrogenase (NADP) (EC 1.2.1.16, 1.2.1.79), encoded by SBO_1643.
- N2-Succinyl-L-ornithine + 2-Oxoglutarate -> L-Glutamate + N2-Succinyl-L-glutamate 5-semialdehyde in the cytosol. Succinylornithine transaminase (EC 2.6.1.81), encoded by SBO_1342.
- N2-Succinyl-L-glutamate 5-semialdehyde + H2O + NAD+ -> NADH + 2 H+ + N2-Succinyl-L-glutamate in the cytosol. Succinylglutamic semialdehyde dehydrogenase (EC 1.2.1.71), encoded by SBO_1344.
- H2O + N2-Succinyl-L-glutamate -> L-Glutamate + Succinate in the cytosol. Succinylglutamate desuccinylase (EC 3.5.1.96), encoded by SBO_1346.
- 1-Pyrroline-5-carboxylate + NADPH + 2 H+ -> L-Proline + NADP+ in the cytosol. Pyrroline-5-carboxylate reductase (EC 1.5.1.2), encoded by SBO_0282.
- L-Proline + FAD -> 1-Pyrroline-5-carboxylate + FADH2 + H+ in the cytosol. Proline dehydrogenase (EC 1.5.-.-, 1.5.99.8), encoded by SBO_2043.
- Putrescine + S-Adenosylmethioninamine -> 5-Methylthioadenosine + Spermidine + H+ in the cytosol. Spermidine synthase (EC 2.5.1.16), encoded by SBO_0110.
- H2O + 5-Methylthioadenosine -> Adenine + 5-Methylthio-D-ribose in the cytosol. Methylthioadenosine nucleosidase (EC 3.2.2.16, 3.2.2.9), encoded by SBO_0148.
- Reduced glutathione + Spermidine + ATP -> Phosphate + ADP + Glutathionylspermidine + H+ in the cytosol. Glutathionylspermidine synthetase (EC 6.3.1.8, 6.3.1.9), encoded by SBO_2875.
- H2O + Glutathionylspermidine -> Reduced glutathione + Spermidine in the cytosol. Glutathionylspermidine amidase (EC 3.5.1.-, 3.5.1.78), encoded by SBO_2875.
- L-Arginine + Succinyl-CoA -> CoA + N2-Succinyl-L-arginine + H+ in the cytosol. Arginine succinyltransferase (EC 2.3.1.109), encoded by SBO_1343.
- 2 H2O + N2-Succinyl-L-arginine + 2 H+ -> CO2 + 2 Ammonium + N2-Succinyl-L-ornithine in the cytosol. Succinylarginine dihydrolase (EC 3.5.3.23), encoded by SBO_1345.
- S-Adenosyl-L-methionine + H+ -> CO2 + S-Adenosylmethioninamine in the cytosol. Adenosylmethionine decarboxylase (EC 4.1.1.50), encoded by SBO_0109.
- 1,5-Diaminopentane + S-Adenosylmethioninamine -> 5-Methylthioadenosine + N-3-aminopropyl-1,5-diaminopentane + H+ in the cytosol. Aminopropylcadaverine synthase (EC 2.5.1, 2.5.1.16), encoded by SBO_0110.
- H2O + L-Prolinylglycine -> L-Proline + Glycine in the cytosol. Aminopeptidase (pro-gly), encoded by SBO_4180 or SBO_0243 or SBO_2547 or SBO_2223.
- L-Arginine + H+ -> Agmatine + CO2 in the periplasm. Arginine decarboxylase (EC 4.1.1.19), encoded by SBO_3051.
- H2O + Bicarbonate + L-Glutamine + 2 ATP -> Phosphate + 2 ADP + L-Glutamate + Carbamoyl phosphate + 2 H+ in the cytosol. Carbamoyl-phosphate synthase (glutamine-hydrolysing) (EC 6.3.5.5), encoded by SBO_0031 and SBO_0032.

Subsystem: Arginine and Proline Metabolism